Histidine metabolism in Limosilactobacillus reuteri
Subsystem of Lactobacillus reuteri strain 107j (Tjmoutinho/Lactobacillus), a genome-scale metabolic model of Limosilactobacillus reuteri. It holds 4 reactions and 4 genes.
The model file names no subsystems; reactions are grouped by the subsystem or pathway that their identifiers have in BiGG, VMH, KEGG or MetaCyc, so a group may be only a fragment of its pathway.

1. beta-Alanyl-N(pai)-methyl-L-histidine hydrolase, EC 3.4.13.20, 3.4.13.5
   H2O + Anserine ⇌ beta-Alanine + 1-Methylhistidine  (cytosol)
   Genes: 1598_._332_._peg_._304

2. N-Formimino-L-glutamate formiminohydrolase, EC 3.5.3.8
   L-Glutamate + Formamide → H2O + N-Formimino-L-glutamate  (cytosol)
   Genes: 1598_._332_._peg_._988

3. 5-Formiminotetrahydrofolate:L-glutamate N-formiminotransferase, EC 2.1.2.5
   L-Glutamate + 5-Formiminotetrahydrofolate ⇌ Tetrahydrofolate + N-Formimino-L-glutamate  (cytosol)
   Genes: 1598_._332_._peg_._367

4. D-erythro-1-(Imidazol-4-yl)glycerol 3-phosphate hydro-lyase, EC 4.2.1.19
   D-erythro-imidazol-glycerol-phosphate → H2O + imidazole acetol-phosphate  (cytosol)
   Genes: 1598_._332_._peg_._1698